AGORA2 Erysipelotrichaceae nov ERR2230080: Reactions with no subsystem
Organism: Erysipelotrichaceae nov ERR2230080
6 reactions and 7 genes.

reaction | equation | compartment | EC | gene rule | PMID
ATPS4: ATP synthase (four protons for one ATP) | ADP [cytosol] + 4 proton [extracellular space] + hydrogenphosphate [cytosol] => ATP [cytosol] + Water [cytosol] + 3 proton [cytosol] | several | 3.6.3.14 | ERR2230080.contigs.RAST.CDS.2033 and ERR2230080.contigs.RAST.CDS.2032 and ERR2230080.contigs.RAST.CDS.2035 and unknown genes and ERR2230080.contigs.RAST.CDS.2034 and unknown gene and ERR2230080.contigs.RAST.CDS.2036 | -
CYTBD: cytochrome oxidase bd (ubiquinol-8: 2 protons) | 2 proton [cytosol] + 0.5 O2 [cytosol] + Ubiquinol-8 [cytosol] => Water [cytosol] + 2 proton [extracellular space] + Ubiquinone-8 [cytosol] | several | 1.10.3.14 | unknown genes and ERR2230080.contigs.RAST.CDS.756 | -
NADH10: NADH dehydrogenase (menaquinone-8 & 0 protons) | proton + Menaquinone 8 + Nicotinamide adenine dinucleotide - reduced => Menaquinol 8 + Nicotinamide adenine dinucleotide | cytosol | 1.6.5.3 | ERR2230080.contigs.RAST.CDS.2424 | -
NADH5: NADH dehydrogenase (ubiquinone-8 ) | proton + Nicotinamide adenine dinucleotide - reduced + Ubiquinone-8 => Nicotinamide adenine dinucleotide + Ubiquinol-8 | cytosol | 1.6.5.3 | ERR2230080.contigs.RAST.CDS.2424 | -
NADH9: NADH dehydrogenase (demethylmenaquinone-8 & 0 protons) | 2-Demethylmenaquinone 8 + proton + Nicotinamide adenine dinucleotide - reduced => 2-Demethylmenaquinol 8 + Nicotinamide adenine dinucleotide | cytosol | 1.6.5.3 | ERR2230080.contigs.RAST.CDS.2424 | -
bio1 | 0.0030965 10-Formyltetrahydrofolate + 0.0030965 2-Demethylmenaquinone 8 + 0.0030965 5-Methyltetrahydrofolate + 0.0030965 acyl carrier protein + 0.025011 Peptidoglycan polymer (n subunits) + 0.0030965 Adenosylcobalamin + 0.42793 L-alanine + 0.0030965 S-Adenosyl-L-methionine + 0.2467 L-arginine + 0.20083 L-asparagine + 0.20083 L-aspartate + 40.1102 ATP + 0.0030965 calcium(2+) + 0.0030965 Chloride + 0.010648 cardiolipin (tetraoctadecanoyl, n-C18:0) + 0.010648 cardiolipin (14-methyl-hexadecanoyl, anteiso-C17) + 0.010648 cardiolipin (15-methyl-hexadecanoyl, iso-C17) + 0.0030965 Coenzyme A + 0.0030965 Co2+ + 0.084104 CTP + 0.0030965 Cu2+ + 0.076147 L-cysteine + 0.020595 dATP + 0.011451 dCTP + 0.011451 dGTP + DNA replication + 0.020595 dTTP + 0.0030965 Flavin adenine dinucleotide oxidized + 0.0030965 Fe2+ + 0.0030965 Fe3+ + 0.21909 L-glutamine + 0.21909 L-glutamate + 0.50987 Glycine + 0.001806 glycerol teichoic acid (n=45), linked, unsubstituted + 0.001806 glycerol teichoic acid (n=45), linked, D-ala substituted + 0.001806 glycerol teichoic acid (n=45), linked, glucose substituted + 0.0030965 Reduced glutathione + 0.13541 GTP + 35.5403 Water + 0.079264 L-histidine + 0.2418 L-isoleucine + 0.0030965 potassium + 0.37539 L-leucine + 0.28544 L-lysine + 0.1278 L-methionine + 0.0030965 magnesium + 0.0030965 Mn2+ + 0.0030965 Menaquinone 8 + 0.0030965 Nicotinamide adenine dinucleotide + 0.0030965 Nicotinamide adenine dinucleotide phosphate + 0.010648 phosphatidylethanolamine (dioctadecanoyl, n-C18:0) + 0.010648 Phosphatidylethanolamine (14-methyl-hexadecanoyl, anteiso-C17) + 0.010648 Phosphatidylethanolamine (15-methyl-hexadecanoyl, iso-C17) + 0.010648 Phosphatidylglycerol (dioctadecanoyl, n-C18:0) + 0.010648 Phosphatidylglycerol (14-methyl-hexadecanoyl, anteiso-C17) + 0.010648 Phosphatidylglycerol (15-methyl-hexadecanoyl, iso-C17) + 0.15452 L-phenylalanine + 0.0030965 Protoheme + 0.18435 L-proline + Protein biosynthesis + 0.0030965 Putrescine + 0.0030965 Pyridoxal 5-phosphate + 0.0030965 Ubiquinone-8 + 0.0030965 Riboflavin + RNA transcription + 0.17946 L-serine + 0.0030965 Siroheme + 0.0030965 sulfate + 0.0030965 Spermidine + 0.001885 minor teichoic acid (acetylgalactosamine glucose phosphate, n=30) + 0.0030965 5,6,7,8-Tetrahydrofolate + 0.0030965 Thiamine diphosphate + 0.21107 L-threonine + 0.047202 L-tryptophan + 0.12068 L-tyrosine + 0.025011 Undecaprenyl diphosphate + 0.090832 UTP + 0.35223 L-valine + 0.0030965 Zinc => 0.025011 Peptidoglycan polymer (n-1 subunits) + 40 ADP + 0.0030965 apoprotein + Produced biomass + 0.0030965 Cobinamide + 0.0030965 5,6-Dimethylbenzimidazole + 40 proton + 39.9969 hydrogenphosphate + 0.48461 Diphosphate | cytosol | - | - | -